Pathway: Arachidonic acid metabolism - Microbulbifer sp. A4B17
KEGG pathway mii00590
Organism: Microbulbifer sp. A4B17 (Prokaryotes > Bacteria > other Gammaproteobacteria > Microbulbifer)
Derived from the reference map by orthology, which does not show that the pathway is active here.
Class: Metabolism > Lipid metabolism

Reactions:
Phosphatidylcholine <=> Arachidonate. Phosphatidylcholine + H2O <=> 1-Acyl-sn-glycero-3-phosphocholine + Arachidonate (R01317, EC 3.1.1.4). Catalysed by phospholipase A1/A2: BTJ40_17565.
Leukotriene A4 => Leukotriene B4. Leukotriene A4 + H2O <=> Leukotriene B4 (R03057, EC 3.3.2.6). Catalysed by leukotriene-A4 hydrolase: BTJ40_01865.
